halo_keggmodel_10 (Halo-GEM): Biosynthesis of unsaturated fatty acids
Organism: an organism that the file does not name
8 reactions and 19 genes.

1. rxn07573 (R07759), EC 1.1.1.330
   NADPH + H+ + 3-Oxostearoyl-CoA => NADP+ + 3-Hydroxyoctadecanoyl-CoA  (system)
   Genes: g3921 or g0321 or g2736 or g3283 or g2857 or g0091 or g3886 or g2084 or g2512 or g0530 or g1723
   Note: Included by getKEGGModelFromOrganism (using HMMs)

2. 3oxoacyl-acp synthase (c18:0) (R07762), EC 2.3.1.41, 2.3.1.179, 2.3.1.199, 2.3.1.-
   Malonyl-[acyl-carrier protein] + Hexadecanoyl-[acp] => CO2 + Acyl-carrier protein + 3-Oxostearoyl-[acp]  (system)
   Genes: g2077 or g0319
   Note: Included by getKEGGModelFromOrganism (using HMMs)

3. 3oxoacyl-acp reductase (c18:0) (R07763), EC 1.1.1.100, 2.3.1.-
   NADPH + H+ + 3-Oxostearoyl-[acp] <=> NADP+ + (R)-3-Hydroxyoctadecanoyl-[acp]  (system)
   Genes: g3921 or g0321 or g2736 or g3283 or g2857 or g0091 or g3886 or g2084 or g2512 or g0530 or g1723
   Note: Included by getKEGGModelFromOrganism (using HMMs)

4. 3hydroxyacyl-acp dehydratase (c18:0) (R07764), EC 2.3.1.-, 4.2.1.-
   (R)-3-Hydroxyoctadecanoyl-[acp] <=> H2O + (2E)-Octadecenoyl-[acp]  (system)
   Genes: g2471
   Note: Included by getKEGGModelFromOrganism (using HMMs)

5. octadecanoyl-[acp]:NAD+ trans-2-oxidoreductase (R07765), EC 1.3.1.9, 1.3.1.-, 2.3.1.-
   NADH + H+ + (2E)-Octadecenoyl-[acp] <=> NAD+ + Octadecanoyl-[acyl-carrier protein]  (system)
   Genes: g0106
   Note: Included by getKEGGModelFromOrganism (using HMMs)

6. rxn07725 (R07935), EC 4.2.1.-
   (6Z,9Z,12Z,15Z,18Z,21Z)-3-Hydroxytetracosahexa-6,9,12,15,18,21-enoyl-CoA <=> H2O + (2E,6Z,9Z,12Z,15Z,18Z,21Z)-Tetracosahepta-2,6,9,12,15,18,21-enoyl-CoA  (system)
   Genes: g3307
   Note: Included by getKEGGModelFromOrganism (using HMMs)

7. rxn07741 (R07951), EC 4.2.1.-
   (6Z,9Z,12Z,15Z,18Z)-3-Hydroxytetracosapenta-6,9,12,15,18-enoyl-CoA <=> H2O + (2E,6Z,9Z,12Z,15Z,18Z)-Tetracosahexa-2,6,9,12,15,18-enoyl-CoA  (system)
   Genes: g3307
   Note: Included by getKEGGModelFromOrganism (using HMMs)

8. R12048, EC 1.14.19.-
   NADPH + Oxygen + H+ + Stearoyl-CoA => 2 H2O + NADP+ + Oleoyl-CoA  (system)
   Genes: g2356 or g0151 or g1761
   Note: Included by getKEGGModelFromOrganism (using HMMs)

Genes: g3921, g0321, g2736, g3283, g2857, g0091, g3886, g2084, g2512, g0530, g1723, g2077, g0319, g2471, g0106, g3307, g2356, g0151, g1761